Fatty Acid Metabolism in an organism or community that the file does not name
Subsystem of bin_38 (hariszaf/microbetag), a genome-scale metabolic model of an organism or community that the file does not name. It holds 130 reactions and 8 genes.
The model file names no subsystems; reactions are grouped by the subsystem or pathway that their identifiers have in BiGG, VMH, KEGG or MetaCyc, so a group may be only a fragment of its pathway.

1. 3R 3 Hydroxypentanoyl CoA reductase
   3-Hydroxypentoyl-CoA + NADP+ → 3 Oxopentanoyl CoA + H+ + NADPH  (cytosol)
   Genes: bin_38_peg_370

2. 3 Oxopentanoyl CoA thiolase
   3 Oxopentanoyl CoA + CoA → Acetyl-CoA + Propanoyl-CoA  (cytosol)

3. Acyl CoA dehydrogenase  acyl CoA dehydrogenase  oleicyl CoA   C181d9
   FAD + Octadecenoyl-CoA (n-C18:1CoA) ⇌ FADH2 + Trans cis octadeca 2 9 dienoyl CoA  (cytosol)
   Genes: bin_38_peg_781

4. 3 hydroxyacyl CoA dehydratase  3 hydroxy  9Z  octadecenyl CoA
   S 3 hydroxy 9Z octadecenyl CoA ⇌ H2O + Trans cis octadeca 2 9 dienoyl CoA  (cytosol)
   Genes: bin_38_peg_370

5. 3 hydroxyacyl CoA dehydratase  3 hydroxy  11Z  octadecenyl CoA
   3 hydroxy 11Z octadecenyl CoA ⇌ H2O + Trans cis octadeca 2 11 dienoyl CoA  (cytosol)
   Genes: bin_38_peg_370

6. Acyl CoA dehydrogenase  vaccenyl CoA
   FAD + Vaccenyl coenzyme A ⇌ FADH2 + Trans cis octadeca 2 11 dienoyl CoA  (cytosol)
   Genes: bin_38_peg_781

7. 3 hydroxyacyl CoA dehydratase  3 hydroxy  9Z  hexadecenyl CoA
   S 3 hydroxy 9Z hexadecenyl CoA ⇌ H2O + (E)-hexadec-2-enoyl-CoA  (cytosol)
   Genes: bin_38_peg_370

8. Acyl CoA dehydrogenase  cis hexadec 9 enoyl CoA
   FAD + Hexadecenoyl-CoA (n-C16:1CoA) ⇌ FADH2 + (E)-hexadec-2-enoyl-CoA  (cytosol)
   Genes: bin_38_peg_781

9. 3 hydroxyacyl CoA dehydratase  3 hydroxy  7Z  tetradecenyl CoA
   S 3 hydroxy 7Z tetradecenyl CoA ⇌ H2O + Trans cis tetradeca 2 7 dienoyl CoA  (cytosol)
   Genes: bin_38_peg_370

10. Acyl CoA dehydrogenase  cis tetradec 7 enoyl CoA
   FAD + Tetradecenoyl-CoA (n-C14:1CoA) ⇌ FADH2 + Trans cis tetradeca 2 7 dienoyl CoA  (cytosol)
   Genes: bin_38_peg_781

11. 3 hydroxyacyl CoA dehydratase  3 hydroxy  5Z  dodedecenyl CoA
   S 3 hydroxy 5Z dodedecenyl CoA ⇌ Trans cis dodedeca 2 5 dienoyl CoA + H2O  (cytosol)
   Genes: bin_38_peg_370

12. Acyl CoA dehydrogenase  cis dodedec 5 enoyl CoA  C121d5
   Cis dodedec 5 enoyl CoA + FAD + H+ ⇌ Trans cis dodedeca 2 5 dienoyl CoA + FADH2  (cytosol)
   Genes: bin_38_peg_781

13. 3 hydroxyacyl CoA dehydratase  3 hydroxy  7Z  hexadecenyl CoA
   S 3 hydroxy 7Z hexadecenyl CoA ⇌ H2O + Trans cis hexadeca 2 7 dienoyl CoA  (cytosol)
   Genes: bin_38_peg_370

14. Acyl CoA dehydrogenase  cis hexadec 7 enoyl CoA
   FAD + Cis hexadec 7 enoyl CoA ⇌ FADH2 + Trans cis hexadeca 2 7 dienoyl CoA  (cytosol)
   Genes: bin_38_peg_781

15. 3 hydroxyacyl CoA dehydratase  3 hydroxy  5Z  tetradecenyl CoA
   3-hydroxy-(5Z)-dodecenoyl-CoA ⇌ H2O + Trans cis tetradeca 2 5 dienoyl CoA  (cytosol)
   Genes: bin_38_peg_370

16. Acyl CoA dehydrogenase  cis tetradec 5 enoyl CoA
   FAD + Cis tetradec 5 enoyl CoATetradecenoyl CoA n C141d5CoA ⇌ FADH2 + Trans cis tetradeca 2 5 dienoyl CoA  (cytosol)
   Genes: bin_38_peg_781

17. 3 hydroxyacyl CoA dehydratase  3 hydroxy  6Z  octadecenyl CoA
   S 3 hydroxy 6Z octadecenyl CoA ⇌ H2O + Trans cis octadeca 2 6 dienoyl CoA  (cytosol)
   Genes: bin_38_peg_370

18. Acyl CoA dehydrogenase  petroselenyl CoA
   FAD + Petroselenic coenzyme A + 2 H+ ⇌ FADH2 + Trans cis octadeca 2 6 dienoyl CoA  (cytosol)
   Genes: bin_38_peg_781

19. 3 hydroxyacyl CoA dehydratase  3 hydroxy  4Z  hexadecenyl CoA
   S 3 hydroxy 4Z hexadecenyl CoA ⇌ H2O + Trans cis hexadeca 2 4 dienoyl CoA  (cytosol)
   Genes: bin_38_peg_370

20. Acyl CoA dehydrogenase  cis hexadec 4 enoyl CoA
   FAD + Cis hexadec 4 enoyl CoA + H+ ⇌ FADH2 + Trans cis hexadeca 2 4 dienoyl CoA  (cytosol)
   Genes: bin_38_peg_781

21. 3 hydroxyacyl CoA dehydratase  3 hydroxy  9Z 12Z  octadec dienyl CoA
   S 3 hydroxy 9Z 12Z octadecedienyl CoA ⇌ H2O + Trans cis cis octadeca 2 9 12 trienoyl CoA  (cytosol)
   Genes: bin_38_peg_370

22. Acyl CoA dehydrogenase  linoleic coenzyme A
   FAD + Linoleic coenzyme A ⇌ FADH2 + Trans cis cis octadeca 2 9 12 trienoyl CoA + 2 H+  (cytosol)
   Genes: bin_38_peg_781

23. 3 hydroxyacyl CoA dehydratase  3 hydroxy  7Z 10Z  hexadec dienyl CoA
   3-hydroxy-(7Z,10Z)-hexadecadienoyl-CoA ⇌ H2O + Trans cis cis hexadeca 2 7 10 trienoyl CoA  (cytosol)
   Genes: bin_38_peg_370

24. Acyl CoA dehydrogenase  cis cis hexadec 7 10 dienoyl CoA
   FAD + Cis cis hexadec 7 10 dienoyl CoA ⇌ FADH2 + Trans cis cis hexadeca 2 7 10 trienoyl CoA  (cytosol)
   Genes: bin_38_peg_781

25. 3 hydroxyacyl CoA dehydratase  3 hydroxy  5Z 8Z  tetradec dienyl CoA
   S 3 hydroxy 5Z 8Z tetradecedienyl CoA ⇌ H2O + Trans cis cis tetradec 2 5 8 trienoyl CoA  (cytosol)
   Genes: bin_38_peg_370

26. Acyl CoA dehydrogenase  cis cis tetradec 5 8 dienoyl CoA
   FAD + Cis cis tetradec 5 8 dienoyl CoA ⇌ FADH2 + Trans cis cis tetradec 2 5 8 trienoyl CoA  (cytosol)
   Genes: bin_38_peg_781

27. 3 hydroxyacyl CoA dehydratase  3 hydroxy  6Z  dodedecenyl CoA
   S 3 hydroxy 6Z dodedecenyl CoA ⇌ Trans cis dodedec 2 6 dienoyl CoA + H2O  (cytosol)
   Genes: bin_38_peg_370

28. 3 hydroxyacyl CoA dehydratase  3 hydroxy  4Z  decenyl CoA
   3 Hydroxy 4Z decenoyl CoA ⇌ 2 trans 4 cis decadienoyl CoA + H2O  (cytosol)
   Genes: bin_38_peg_370

29. 2 4 dienoyl CoA reductase
   2 trans 4 cis decadienoyl CoA + H+ + NADPH → Trans-Dec-2-enoyl-CoA + NADP+  (cytosol)
   Genes: bin_38_peg_3229

30. Acyl CoA dehydrogenase  4 cis decenoyl CoA
   4 cis decenoyl CoA + FAD + 2 H+ ⇌ 2 trans 4 cis decadienoyl CoA + FADH2  (cytosol)
   Genes: bin_38_peg_781

31. Fatty acid  CoA ligase  tetradecenoate, EC 6.2.1.3
   ATP + CoA + Tetradecenoate (n-C14:1) → AMP + Diphosphate + Tetradecenoyl-CoA (n-C14:1CoA)  (cytosol)
   Genes: bin_38_peg_2165

32. Fatty acid CoA ligase  octadecenoate transport via vectoral Co A coupling
   ATP [cytosol] + CoA [cytosol] + H+ [periplasm] + Vaccenic acid [periplasm] → AMP [cytosol] + H+ [cytosol] + Diphosphate [cytosol] + Vaccenyl coenzyme A [cytosol]
   Genes: bin_38_peg_2165

33. Palmitoyl Coenzyme A Hydrolase
   H2O + Vaccenyl coenzyme A → CoA + H+ + Vaccenic acid  (cytosol)
   Genes: bin_38_peg_889

34. Fatty acid CoA ligase  petroselenic acid transport via vectoral Co A coupling
   ATP [cytosol] + CoA [cytosol] + H+ [periplasm] + Petroselaidic acid [periplasm] → AMP [cytosol] + H+ [cytosol] + Diphosphate [cytosol] + Petroselenic coenzyme A [cytosol]
   Genes: bin_38_peg_2165

35. Fatty acid CoA ligase  linoleic acid transport via vectoral Co A coupling
   ATP [cytosol] + CoA [cytosol] + H+ [periplasm] + Linoleic acid (all cis C18:2) n-6 [periplasm] → AMP [cytosol] + H+ [cytosol] + Linoleic coenzyme A [cytosol] + Diphosphate [cytosol]
   Genes: bin_38_peg_2165

36. Linoleoyl-CoA hydrolase (18:2(9Z,12Z)), EC 3.1.2.2
   H2O + Linoleic coenzyme A → CoA + H+ + Linoleic acid (all cis C18:2) n-6  (cytosol)
   Genes: bin_38_peg_889

37. Fatty acid  CoA ligase  hexanoate
   ATP + CoA + Hexanoate (n-C6:0) → AMP + Hexanoyl-CoA (n-C6:0CoA) + Diphosphate  (cytosol)
   Genes: bin_38_peg_2165

38. Fatty acid  CoA ligase  heptanoate transport via vectoral Co A coupling
   ATP [cytosol] + CoA [cytosol] + H+ [periplasm] + Heptanoate [periplasm] → AMP [cytosol] + H+ [cytosol] + Heptanoyl-COA [cytosol] + Diphosphate [cytosol]
   Genes: bin_38_peg_2165

39. Acyl CoA dehydrogenase  heptanoyl CoA
   FAD + Heptanoyl-COA + 2 H+ ⇌ FADH2 + Hep 2 enoyl CoA  (cytosol)
   Genes: bin_38_peg_781

40. 3 hydroxyacyl CoA dehydratase  3 hydroxyheptanoyl CoA
   H2O + Hep 2 enoyl CoA ⇌ 3 Hydroxyheptanoyl CoA  (cytosol)
   Genes: bin_38_peg_370

41. 3 hydroxyacyl CoA dehydrogenase   3 oxoheptaryl CoA
   3 Hydroxyheptanoyl CoA + NAD+ → 3 oxoheptanoyl CoA + H+ + NADH  (cytosol)
   Genes: bin_38_peg_2189 or bin_38_peg_370

42. Acetyl CoA C acyltransferase  3 oxoheptaryl CoA
   3 oxoheptanoyl CoA + CoA → Acetyl-CoA + Pentanoyl-CoA  (cytosol)
   Genes: bin_38_peg_347

43. Fatty acid CoA thioesterase  pentanoate
   H2O + Pentanoyl-CoA → CoA + H+ + Pentanoate  (cytosol)
   Genes: bin_38_peg_889

44. Fatty acid  CoA ligase  pentanoate
   ATP + CoA + Pentanoate → AMP + Diphosphate + Pentanoyl-CoA  (cytosol)
   Genes: bin_38_peg_2165

45. Fatty acid CoA thioesterase  heptanoate
   H2O + Heptanoyl-COA → CoA + H+ + Heptanoate  (cytosol)
   Genes: bin_38_peg_889

46. Acyl-CoA synthetase (7:0)
   ATP + CoA + Heptanoate → AMP + Heptanoyl-COA + Diphosphate  (cytosol)
   Genes: bin_38_peg_2165

47. Fatty acid  CoA ligase  nonanoic acid transport via vectoral Co A coupling
   ATP [cytosol] + CoA [cytosol] + H+ [periplasm] + Nonanoate [periplasm] → AMP [cytosol] + H+ [cytosol] + Nonanoyl CoA [cytosol] + Diphosphate [cytosol]
   Genes: bin_38_peg_2165

48. Acyl CoA dehydrogenase  nonanoyl CoA
   FAD + Nonanoyl CoA ⇌ FADH2 + Nona 2 enoyl CoA + 2 H+  (cytosol)
   Genes: bin_38_peg_781

49. 3 hydroxyacyl CoA dehydratase  3 hydroxynonanoyl CoA
   H2O + Nona 2 enoyl CoA ⇌ 3 Hydroxynonanoyl CoA  (cytosol)
   Genes: bin_38_peg_370

50. 3 hydroxyacyl CoA dehydrogenase  3 oxononaryl CoA
   3 Hydroxynonanoyl CoA + NAD+ → 3 Oxononanoyl CoA + H+ + NADH  (cytosol)
   Genes: bin_38_peg_2189 or bin_38_peg_370

51. Acetyl CoA C acyltransferase  3 oxononaryl CoA
   3 Oxononanoyl CoA + CoA → Acetyl-CoA + Heptanoyl-COA  (cytosol)
   Genes: bin_38_peg_347

52. Fatty acid CoA thioesterase  nonanoate
   H2O + Nonanoyl CoA → CoA + H+ + Nonanoate  (cytosol)
   Genes: bin_38_peg_889

53. Fatty acid  CoA ligase  nonanoic acid
   ATP + CoA + Nonanoate → AMP + Nonanoyl CoA + Diphosphate  (cytosol)
   Genes: bin_38_peg_2165

54. Fatty acid  CoA ligase  Phenyl decanoate transport via vectoral Co A coupling
   ATP [cytosol] + CoA [cytosol] + H+ [periplasm] + 10 Phenyldecanoic acid [periplasm] → AMP [cytosol] + H+ [cytosol] + Phenyl Decanoyl CoA Phe C100CoA [cytosol] + Diphosphate [cytosol]
   Genes: bin_38_peg_2165

55. Acyl CoA dehydrogenase  Phenyldecanoyl CoA
   FAD + Phenyl Decanoyl CoA Phe C100CoA + 2 H+ ⇌ FADH2 + Phenyl deca 2 enoyl CoA  (cytosol)
   Genes: bin_38_peg_123 or bin_38_peg_781

56. 3 hydroxyacyl CoA dehydratase  3 hydroxyphenyldecanoyl CoA
   H2O + Phenyl deca 2 enoyl CoA ⇌ 3 Hydroxyphenyldecanoyl CoA  (cytosol)
   Genes: bin_38_peg_370

57. 3 hydroxyacyl CoA dehydrogenase  3 oxophenydecanoyl CoA
   3 Hydroxyphenyldecanoyl CoA + NAD+ → 3 Oxophenyldecanoyl CoA + H+ + NADH  (cytosol)
   Genes: bin_38_peg_370

58. Fatty acid  CoA ligase  Phenyl pentanoate transport via vectoral Co A coupling
   ATP [cytosol] + CoA [cytosol] + H+ [periplasm] + 5 phenylvaleric acid [periplasm] → AMP [cytosol] + H+ [cytosol] + Diphosphate [cytosol] + Phenyl Pentanoyl CoA Phe C50CoA [cytosol]
   Genes: bin_38_peg_2165

59. Acyl CoA dehydrogenase  Phenylpentanoyl CoA
   FAD + Phenyl Pentanoyl CoA Phe C50CoA + 2 H+ ⇌ FADH2 + Phenyl pent 2 enoyl CoA  (cytosol)
   Genes: bin_38_peg_123 or bin_38_peg_781

60. 3 hydroxyacyl CoA dehydratase  3 hydroxyphenylpentanoyl CoA
   H2O + Phenyl pent 2 enoyl CoA ⇌ 3 Hydroxyphenylpentanoyl CoA  (cytosol)
   Genes: bin_38_peg_370

61. 3 hydroxyacyl CoA dehydrogenase  3 oxophenypentanoyl CoA
   3 Hydroxyphenylpentanoyl CoA + NAD+ → 3 Oxophenylpentanoyl CoA + H+ + NADH  (cytosol)
   Genes: bin_38_peg_370

62. Acetyl CoA C acyltransferase  3 oxophenylpentaoyl CoA
   3 Oxophenylpentanoyl CoA + CoA → Acetyl-CoA + 3 Phenyl propionyl CoA Phe C30 CoA  (cytosol)

63. Acyl CoA dehydrogenase  Phenylpropionyl CoA
   FAD + 3 Phenyl propionyl CoA Phe C30 CoA + 2 H+ ⇌ Cinnamoyl CoA + FADH2  (cytosol)
   Genes: bin_38_peg_123 or bin_38_peg_781

64. Cinnamoyl CoA Hydrolase
   Cinnamoyl CoA + H2O → Trans-Cinnamate + CoA + H+  (cytosol)

65. Fatty acid  CoA ligase  Phenyl hexanoate transport via vectoral Co A coupling
   ATP [cytosol] + CoA [cytosol] + H+ [periplasm] + 6 Phenylhexanoic acid [periplasm] → AMP [cytosol] + H+ [cytosol] + Phenyl Hexanoyl CoA Phe C160CoA [cytosol] + Diphosphate [cytosol]
   Genes: bin_38_peg_2165

66. Acyl CoA dehydrogenase  Phenylhexanoyl CoA
   FAD + Phenyl Hexanoyl CoA Phe C160CoA + 2 H+ ⇌ FADH2 + Phenyl hexa 2 enoyl CoA  (cytosol)
   Genes: bin_38_peg_123 or bin_38_peg_781

67. 3 hydroxyacyl CoA dehydratase  3 hydroxyphenylhexanoyl CoA
   H2O + Phenyl hexa 2 enoyl CoA ⇌ 3 Hydroxyphenylhexanoyl CoA  (cytosol)
   Genes: bin_38_peg_370

68. 3 hydroxyacyl CoA dehydrogenase  3 oxophenyhexanoyl CoA
   3 Hydroxyphenylhexanoyl CoA + NAD+ → 3 Oxophenylhexanoyl CoA + H+ + NADH  (cytosol)
   Genes: bin_38_peg_370

69. Acetyl CoA C acyltransferase  3 oxophenylhexanoyl CoA
   3 Oxophenylhexanoyl CoA + CoA → Acetyl-CoA + 4 Phenyl butyryl CoA Phe C4CoA  (cytosol)

70. Acyl CoA dehydrogenase  Phenylbutyryl CoA
   FAD + 4 Phenyl butyryl CoA Phe C4CoA + 2 H+ ⇌ FADH2 + 4 Phenyl but 2 enoyl CoA  (cytosol)
   Genes: bin_38_peg_123 or bin_38_peg_781

71. 3 hydroxyacyl CoA dehydratase  3 hydroxyphenylbutyryl CoA
   H2O + 4 Phenyl but 2 enoyl CoA ⇌ 3 Hydroxyphenylbutanoyl CoA  (cytosol)
   Genes: bin_38_peg_370

72. 3 hydroxyacyl CoA dehydrogenase  3 oxophenybutyryl CoA
   3 Hydroxyphenylbutanoyl CoA + NAD+ → 3 Oxophenylbutanoyl CoA + H+ + NADH  (cytosol)
   Genes: bin_38_peg_370

73. Fatty acid  CoA ligase  Phenyl heptanoate transport via vectoral Co A coupling
   ATP [cytosol] + CoA [cytosol] + H+ [periplasm] + 7 Phenylheptanoic acid [periplasm] → AMP [cytosol] + H+ [cytosol] + Phenyl Heptanoyl CoA Phe C70CoA [cytosol] + Diphosphate [cytosol]
   Genes: bin_38_peg_2165

74. Acyl CoA dehydrogenase  Phenylheptanoyl CoA
   FAD + Phenyl Heptanoyl CoA Phe C70CoA + 2 H+ ⇌ FADH2 + Phenyl hepta 2 enoyl CoA  (cytosol)
   Genes: bin_38_peg_123 or bin_38_peg_781

75. 3 hydroxyacyl CoA dehydratase  3 hydroxyphenylheptanoyl CoA
   H2O + Phenyl hepta 2 enoyl CoA ⇌ 3 Hydroxyphenylheptanoyl CoA  (cytosol)
   Genes: bin_38_peg_370

76. 3 hydroxyacyl CoA dehydrogenase  3 oxophenyheptanoyl CoA
   3 Hydroxyphenylheptanoyl CoA + NAD+ → 3 Oxophenylheptanoyl CoA + H+ + NADH  (cytosol)
   Genes: bin_38_peg_370

77. Fatty acid  CoA ligase  Phenyl octanoate transport via vectoral Co A coupling
   ATP [cytosol] + CoA [cytosol] + H+ [periplasm] + 8 Phenyloctanoic acid [periplasm] → AMP [cytosol] + H+ [cytosol] + Phenyl Octanoyl CoA Phe C80CoA [cytosol] + Diphosphate [cytosol]
   Genes: bin_38_peg_2165

78. Acyl CoA dehydrogenase  Phenyloctanoyl CoA
   FAD + Phenyl Octanoyl CoA Phe C80CoA + 2 H+ ⇌ FADH2 + Phenyl octa 2 enoyl CoA  (cytosol)
   Genes: bin_38_peg_123 or bin_38_peg_781

79. 3 hydroxyacyl CoA dehydratase  3 hydroxyphenyloctanoyl CoA
   H2O + Phenyl octa 2 enoyl CoA ⇌ 3 Hydroxyphenyloctanoyl CoA  (cytosol)
   Genes: bin_38_peg_370

80. 3 hydroxyacyl CoA dehydrogenase  3 oxophenyoctanoyl CoA
   3 Hydroxyphenyloctanoyl CoA + NAD+ → 3 Oxophenyloctanoyl CoA + H+ + NADH  (cytosol)
   Genes: bin_38_peg_370

81. Fatty acid  CoA ligase  Phenyl nonanoate transport via vectoral Co A coupling
   ATP [cytosol] + CoA [cytosol] + H+ [periplasm] + 9 Phenylnonanoic acid [periplasm] → AMP [cytosol] + H+ [cytosol] + Phenyl nonanoyl CoA Phe C90CoA [cytosol] + Diphosphate [cytosol]
   Genes: bin_38_peg_2165

82. Acyl CoA dehydrogenase  Phenylnonanoyl CoA
   FAD + Phenyl nonanoyl CoA Phe C90CoA + 2 H+ ⇌ FADH2 + Phenyl nona 2 enoyl CoA  (cytosol)
   Genes: bin_38_peg_123 or bin_38_peg_781

83. 3 hydroxyacyl CoA dehydratase  3 hydroxyphenylnonanoyl CoA
   H2O + Phenyl nona 2 enoyl CoA ⇌ 3 Hydroxyphenylnonanoyl CoA  (cytosol)
   Genes: bin_38_peg_370

84. 3 hydroxyacyl CoA dehydrogenase  3 oxophenynonanoyl CoA
   3 Hydroxyphenylnonanoyl CoA + NAD+ → 3 Oxophenylnonanoyl CoA + H+ + NADH  (cytosol)
   Genes: bin_38_peg_370

85. Fatty acid  CoA ligase  6 acetylthiohexanoate transport via vectoral Co A coupling
   6 acetylthiohexanoic acid [periplasm] + ATP [cytosol] + CoA [cytosol] + H+ [periplasm] → 6 Acetylthiohexanoyl CoA [cytosol] + AMP [cytosol] + H+ [cytosol] + Diphosphate [cytosol]
   Genes: bin_38_peg_2165

86. Acyl CoA dehydrogenase  6 acetylthiohexanoyl CoA
   6 Acetylthiohexanoyl CoA + FAD + 2 H+ ⇌ 6 acetylthiohex 2 enoyl CoA + FADH2  (cytosol)
   Genes: bin_38_peg_781

87. 3 hydroxyacyl CoA dehydratase  3 hydroxy 6 acetylthiohexanoyl CoA
   6 acetylthiohex 2 enoyl CoA + H2O ⇌ 3 Hydroxy 6 acetylthiohexanoyl CoA  (cytosol)
   Genes: bin_38_peg_370

88. 3 hydroxyacyl CoA dehydrogenase  3 oxo 6acetylthiohexanoyl CoA
   3 Hydroxy 6 acetylthiohexanoyl CoA + NAD+ → 3 Oxo 6 acetylthiohexanoyl CoA + H+ + NADH  (cytosol)
   Genes: bin_38_peg_2189 or bin_38_peg_370

89. Acetyl CoA C acyltransferase  3 oxo 6 acetylthiohexanoyl CoA
   3 Oxo 6 acetylthiohexanoyl CoA + CoA → 4 Acetylthiobutanoyl CoA + Acetyl-CoA  (cytosol)
   Genes: bin_38_peg_347

90. Acyl CoA dehydrogenase  4 acetylthiobutanoyl CoA
   4 Acetylthiobutanoyl CoA + FAD + 2 H+ ⇌ 4 acetylthiobut 2 enoyl CoA + FADH2  (cytosol)
   Genes: bin_38_peg_781

91. 3 hydroxyacyl CoA dehydratase  3 hydroxy 4 acetylthiobutanoyl CoA
   4 acetylthiobut 2 enoyl CoA + H2O ⇌ 3 Hydroxy 4 acetylthiobutanyl CoA  (cytosol)
   Genes: bin_38_peg_370

92. Fatty acid oxidation (tetradecanoate)
   ATP + 7 CoA + 6 FAD + 6 H2O + 6 NAD+ + Tetradecanoate (n-C14:0) → 7 Acetyl-CoA + AMP + 6 FADH2 + 6 H+ + 6 NADH + Diphosphate  (cytosol)
   Genes: bin_38_peg_2189

93. FAO10
   ATP + 9 CoA + 7 FAD + 8 H2O + 8 NAD+ + Octadecenoate (n-C18:1) → 9 Acetyl-CoA + AMP + 7 FADH2 + 8 H+ + 8 NADH + Diphosphate  (cytosol)
   Genes: bin_38_peg_2189

94. FAO11
   ATP + 8 CoA + 6 FAD + 7 H2O + Hexadecenoate (n-C16:1) + 7 NAD+ → 8 Acetyl-CoA + AMP + 6 FADH2 + 7 H+ + 7 NADH + Diphosphate  (cytosol)
   Genes: bin_38_peg_2189

95. Fatty acid oxidation (n-C16:0)
   ATP + 8 CoA + 7 FAD + 7 H2O + Hexadecanoate (n-C16:0) + 7 NAD+ → 8 Acetyl-CoA + AMP + 7 FADH2 + 7 H+ + 7 NADH + Diphosphate  (cytosol)
   Genes: bin_38_peg_2189

96. Fatty acid oxidation (octadecanoate)
   ATP + 9 CoA + 8 FAD + 8 H2O + 8 NAD+ + Octadecanoate (n-C18:0) → 9 Acetyl-CoA + AMP + 8 FADH2 + 8 H+ + 8 NADH + Diphosphate  (cytosol)
   Genes: bin_38_peg_2189

97. Fatty acid synthase  n C120, EC 2.3.1.85
   Decanoate (n-C10:0) + 3 H+ + Malonyl CoA + 2 NADPH → CO2 + CoA + Dodecanoate (n-C12:0) + H2O + 2 NADP+  (cytosol)

98. Long-Chain-Fatty-Acid Coenzyme A Ligase
   ATP + CoA + Dodecanoate (n-C12:0) → AMP + Dodecanoyl-CoA (n-C12:0CoA) + Diphosphate  (cytosol)
   Genes: bin_38_peg_2165

99. 3 hydroxyacyl CoA dehydrogenase  3 oxo  11Z  octadecenyl CoA
   3 hydroxy 11Z octadecenyl CoA + NAD+ → 3 oxo 11Z octadecenyl CoA + H+ + NADH  (cytosol)
   Genes: bin_38_peg_2189 or bin_38_peg_370

100. Acetyl CoA C acyltransferase  cis hexadec 9 enoyl CoA
   3 oxo 11Z octadecenyl CoA + CoA → Acetyl-CoA + Hexadecenoyl-CoA (n-C16:1CoA)  (cytosol)
   Genes: bin_38_peg_347

101. 3 hydroxyacyl CoA dehydrogenase  3 oxo  9Z  hexadecenyl CoA
   S 3 hydroxy 9Z hexadecenyl CoA + NAD+ → 3 oxo 9Z hexadecenyl CoA + H+ + NADH  (cytosol)
   Genes: bin_38_peg_2189 or bin_38_peg_370

102. Acetyl CoA C acyltransferase  cis tetradec 7 enoyl CoA
   3 oxo 9Z hexadecenyl CoA + CoA → Acetyl-CoA + Tetradecenoyl-CoA (n-C14:1CoA)  (cytosol)
   Genes: bin_38_peg_347

103. 3 hydroxyacyl CoA dehydrogenase  3 oxo  7Z  tetradecenyl CoA
   S 3 hydroxy 7Z tetradecenyl CoA + NAD+ → 3 oxo 7Z tetradecenyl CoA + H+ + NADH  (cytosol)
   Genes: bin_38_peg_2189 or bin_38_peg_370

104. Acetyl CoA C acyltransferase  cis dodedec 5 enoyl CoA  C121d5
   3 oxo 7Z tetradecenyl CoA + CoA → Acetyl-CoA + Cis dodedec 5 enoyl CoA  (cytosol)
   Genes: bin_38_peg_347

105. 3 hydroxyacyl CoA dehydrogenase  3 oxo  5Z  dodedecenyl CoA
   S 3 hydroxy 5Z dodedecenyl CoA + NAD+ → 3 oxo 5Z dodedecenyl CoA + H+ + NADH  (cytosol)
   Genes: bin_38_peg_2189 or bin_38_peg_370

106. Acetyl CoA C acyltransferase  cis dec 3 enoyl CoA  C101d3
   3 oxo 5Z dodedecenyl CoA + CoA → Acetyl-CoA + 1-decanoyl-CoA  (cytosol)
   Genes: bin_38_peg_347

107. Decenyl coa cis trans isomerization  cis dec 3 enoyl CoA
   1-decanoyl-CoA → Trans-Dec-2-enoyl-CoA + H+  (cytosol)
   Genes: bin_38_peg_370

108. 3 hydroxyacyl CoA dehydrogenase  3 oxo  9Z  octadecenyl CoA
   S 3 hydroxy 9Z octadecenyl CoA + NAD+ → 3 oxo 9Z octadecenyl CoA + H+ + NADH  (cytosol)
   Genes: bin_38_peg_2189 or bin_38_peg_370

109. Acetyl CoA C acyltransferase  cis hexadec 7 enoyl CoA
   3 oxo 9Z octadecenyl CoA + CoA → Acetyl-CoA + Cis hexadec 7 enoyl CoA  (cytosol)
   Genes: bin_38_peg_347

110. 3 hydroxyacyl CoA dehydrogenase  3 oxo  7Z  hexadecenyl CoA
   S 3 hydroxy 7Z hexadecenyl CoA + NAD+ → 3 oxo 7Z hexadecenyl CoA + H+ + NADH  (cytosol)
   Genes: bin_38_peg_2189 or bin_38_peg_370

111. Acetyl CoA C acyltransferase  cis tetradec 5 enoyl CoA
   3 oxo 7Z hexadecenyl CoA + CoA → Acetyl-CoA + Cis tetradec 5 enoyl CoATetradecenoyl CoA n C141d5CoA  (cytosol)
   Genes: bin_38_peg_347

112. 3 hydroxyacyl CoA dehydrogenase  3 oxo  5Z  tetradecenyl CoA
   3-hydroxy-(5Z)-dodecenoyl-CoA + NAD+ → 3 oxo 5Z tetradecenyl CoA + H+ + NADH  (cytosol)
   Genes: bin_38_peg_2189 or bin_38_peg_370

113. Acetyl CoA C acyltransferase  cis dodedec 3 enoyl CoA  C121d3
   3 oxo 5Z tetradecenyl CoA + CoA → Acetyl-CoA + Cis dodedec 3 enoyl CoAdodedecenoyl CoA n C121d3CoA  (cytosol)
   Genes: bin_38_peg_347

114. Dodecenyl coa cis trans isomerization  cis dodec 3 enoyl CoA
   Cis dodedec 3 enoyl CoAdodedecenoyl CoA n C121d3CoA → Trans-Dodec-2-enoyl-CoA  (cytosol)
   Genes: bin_38_peg_370

115. 3 hydroxyacyl CoA dehydrogenase  3 oxo  6Z  octadecenyl CoA
   S 3 hydroxy 6Z octadecenyl CoA + NAD+ → 3 oxo 6Z octadecenyl CoA + H+ + NADH  (cytosol)
   Genes: bin_38_peg_2189 or bin_38_peg_370

116. Acetyl CoA C acyltransferase  cis hexadec 4 enoyl CoA
   3 oxo 6Z octadecenyl CoA + CoA → Acetyl-CoA + Cis hexadec 4 enoyl CoA  (cytosol)
   Genes: bin_38_peg_347

117. 3 hydroxyacyl CoA dehydrogenase  3 oxo  4Z  hexadecenyl CoA
   S 3 hydroxy 4Z hexadecenyl CoA + NAD+ → 3 oxo 4Z hexadecenyl CoA + H+ + NADH  (cytosol)
   Genes: bin_38_peg_2189 or bin_38_peg_370

118. Acetyl CoA C acyltransferase  cis tetradec 2 enoyl CoA
   3 oxo 4Z hexadecenyl CoA + CoA → Acetyl-CoA + Cis tetradec 2 enoyl CoATetradecenoyl CoA n C141 2Z CoA  (cytosol)
   Genes: bin_38_peg_347

119. Cis trans enoyl CoA isomerase  cis tetradec 2 enoyl CoA
   Cis tetradec 2 enoyl CoATetradecenoyl CoA n C141 2Z CoA ⇌ Trans-Tetradec-2-enoyl-CoA  (cytosol)

120. 3 hydroxyacyl CoA dehydrogenase  3 oxo  9Z 12Z  octadec dienyl CoA
   S 3 hydroxy 9Z 12Z octadecedienyl CoA + NAD+ → 3 oxo 9Z 12Z octadec dienyl CoA + H+ + NADH  (cytosol)
   Genes: bin_38_peg_2189 or bin_38_peg_370

121. Acetyl CoA C acyltransferase  cis cis hexadec 7 10 dienoyl CoA
   3 oxo 9Z 12Z octadec dienyl CoA + CoA → Acetyl-CoA + Cis cis hexadec 7 10 dienoyl CoA  (cytosol)
   Genes: bin_38_peg_347

122. 3 hydroxyacyl CoA dehydrogenase  3 oxo  7Z 10Z  hexadec dienyl CoA
   3-hydroxy-(7Z,10Z)-hexadecadienoyl-CoA + NAD+ → 3-oxo-(7Z,10Z)-hexadecadienoyl-CoA + H+ + NADH  (cytosol)
   Genes: bin_38_peg_2189 or bin_38_peg_370

123. Acetyl CoA C acyltransferase  cis cis tetradec 5 8 dienoyl CoA
   3-oxo-(7Z,10Z)-hexadecadienoyl-CoA + CoA → Acetyl-CoA + Cis cis tetradec 5 8 dienoyl CoA  (cytosol)
   Genes: bin_38_peg_347

124. 3 hydroxyacyl CoA dehydrogenase  3 oxo  5Z 8Z  tetradec dienyl CoA
   S 3 hydroxy 5Z 8Z tetradecedienyl CoA + NAD+ → 3 oxo 5Z 8Z tetradec dienyl CoA + H+ + NADH  (cytosol)
   Genes: bin_38_peg_2189 or bin_38_peg_370

125. Acetyl CoA C acyltransferase  cis cis dodedec 3 6 dienoyl CoA
   3 oxo 5Z 8Z tetradec dienyl CoA + CoA → Acetyl-CoA + Cis cis dodedec 3 6 dienoyl CoA  (cytosol)
   Genes: bin_38_peg_347

126. Cis trans isomerization  cis trans isomerization  3Z 6Z dodec dienoyl CoA
   Cis cis dodedec 3 6 dienoyl CoA → Trans cis dodedec 2 6 dienoyl CoA  (cytosol)
   Genes: bin_38_peg_370

127. 3 hydroxyacyl CoA dehydrogenase  3 oxo  6Z  dodedecenyl CoA
   S 3 hydroxy 6Z dodedecenyl CoA + NAD+ → 3 oxo 6Z dodedecenyl CoA + H+ + NADH  (cytosol)
   Genes: bin_38_peg_2189 or bin_38_peg_370

128. Acetyl CoA C acyltransferase  4 cis decenoyl CoA
   3 oxo 6Z dodedecenyl CoA + CoA → Acetyl-CoA + 4 cis decenoyl CoA  (cytosol)
   Genes: bin_38_peg_347

129. 3 hydroxyacyl CoA dehydrogenase  3 oxo  4Z  decenyl CoA
   3 Hydroxy 4Z decenoyl CoA + NAD+ → 3 oxo 4Z decenoyl CoA + H+ + NADH  (cytosol)
   Genes: bin_38_peg_2189 or bin_38_peg_370

130. PLCD
   H2O + Phosphatidyl 1D myo inositol → 1,2-Diacyl-sn-glycerol (dihexadecanoyl, n-C16:0) + H+ + 1D-myo-Inositol 1-phosphate  (cytosol)

Genes: bin_38_peg_370, bin_38_peg_3229, bin_38_peg_781, bin_38_peg_123, bin_38_peg_889, bin_38_peg_2165, bin_38_peg_2189, bin_38_peg_347